Cardiolipin Biosynthesis CL(i-12:0/i-12:0/i-16:0/a-25:0) (SMP0051247, PW052155)

Organism: Homo sapiens
Category: Disease

Summary
Cardiolipin (CL) is an important component of the inner mitochondrial membrane where it constitutes about 20% of the total lipid composition. It is essential for the optimal function of numerous enzymes that are involved in mitochondrial energy metabolism. (Wikipedia) Cardiolipin biosynthesis occurs mainly in the mitochondria, but there also exists an alternative synthesis route for CDP-diacylglycerol that takes place in the endoplasmic reticulum. This second route may supplement this pathway. All membrane-localized enzymes are coloured dark green in the image. First, dihydroxyacetone phosphate (or glycerone phosphate) from glycolysis is used by the cytosolic enzyme glycerol-3-phosphate dehydrogenase [NAD(+)] to synthesize sn-glycerol 3-phosphate. Second, the mitochondrial outer membrane enzyme glycerol-3-phosphate acyltransferase esterifies an acyl-group to the sn-1 position of sn-glycerol 3-phosphate to form 1-acyl-sn-glycerol 3-phosphate (lysophosphatidic acid or LPA). Third, the enzyme 1-acyl-sn-glycerol-3-phosphate acyltransferase converts LPA into phosphatidic acid (PA or 1,2-diacyl-sn-glycerol 3-phosphate) by esterifying an acyl-group to the sn-2 position of the glycerol backbone. PA is then transferred to the inner mitochondrial membrane to continue cardiolipin synthesis. Fourth, magnesium-dependent phosphatidate cytidylyltransferase catalyzes the conversion of PA into CDP-diacylglycerol. Fifth, CDP-diacylglycerol--glycerol-3-phosphate 3-phosphatidyltransferase synthesizes phosphatidylglycerophosphate (PGP). Sixth, phosphatidylglycerophosphatase and protein-tyrosine phosphatase dephosphorylates PGP to form phosphatidylglycerol (PG). Last, cardiolipin synthase catalyzes the synthesis of cardiolipin by transferring a phosphatidyl group from a second CDP-diacylglycerol to PG. It requires a divalent metal cation cofactor. Newly synthesized cardiolipins undergo remodeling, a process carried out by the enzyme tafazzin. A mutated tafazzin gene disrupts this post-synthetic remodeling and causes Barth syndrome (BTHS), an X-linked human disease (PMID: 16973164). BTHS patients seem to lack acyl specificity and consequently, many potential cardiolipin species can exist (PMID: 16226238).

Reactions and transport
1. NADH + Dihydroxyacetone phosphate + Hydrogen Ion => NAD + Glycerol 3-phosphate; enzyme: Glycerol-3-phosphate dehydrogenase [NAD(+)], cytoplasmic (GPD1)
2. Isododecanoyl-CoA + Glycerol 3-phosphate => Coenzyme A + LPA(i-12:0/0:0); enzyme: Glycerol-3-phosphate acyltransferase 1, mitochondrial (GPAM)
3. LPA(i-12:0/0:0) + Isododecanoyl-CoA => Coenzyme A + PA(i-12:0/i-12:0); enzyme: 1-acyl-sn-glycerol-3-phosphate acyltransferase epsilon (AGPAT5)
4. PA(i-12:0/i-12:0) + Cytidine triphosphate => Pyrophosphate + CDP-DG(i-12:0/i-12:0); enzyme: Phosphatidate cytidylyltransferase 2 (CDS2); EC 2.7.7.41
5. CDP-DG(i-12:0/i-12:0) + Glycerol 3-phosphate => Cytidine monophosphate + PGP(i-12:0/i-12:0); enzyme: CDP-diacylglycerol--glycerol-3-phosphate 3-phosphatidyltransferase, mitochondrial (PGS1); EC 2.7.8.5
6. Water + PGP(i-12:0/i-12:0) => PG(i-12:0/i-12:0) + Phosphate; enzyme: Phosphatidylglycerophosphatase and protein-tyrosine phosphatase 1 (PTPMT1)
7. PG(i-12:0/i-12:0) + CDP-DG(i-16:0/a-25:0) => Cytidine monophosphate + CL(i-12:0/i-12:0/i-16:0/a-25:0); enzyme: Cardiolipin synthase (CRLS1)

Linked pathways
Glycolysis via Dihydroxyacetone phosphate

Proteins
Phosphatidate cytidylyltransferase 2 (CDS2, O95674); Cardiolipin synthase (CRLS1, Q9UJA2); CDP-diacylglycerol--glycerol-3-phosphate 3-phosphatidyltransferase, mitochondrial (PGS1, Q32NB8); Glycerol-3-phosphate acyltransferase 1, mitochondrial (GPAM, Q9HCL2); Glycerol-3-phosphate dehydrogenase [NAD(+)], cytoplasmic (GPD1, P21695); Phosphatidylglycerophosphatase and protein-tyrosine phosphatase 1 (PTPMT1, Q8WUK0); 1-acyl-sn-glycerol-3-phosphate acyltransferase epsilon (AGPAT5, Q9NUQ2)

Metabolites
CDP-DG(i-12:0/i-12:0); CDP-DG(i-16:0/a-25:0); CL(i-12:0/i-12:0/i-16:0/a-25:0); Coenzyme A; Cytidine monophosphate; Cytidine triphosphate; Dihydroxyacetone phosphate; Glycerol 3-phosphate; Hydrogen Ion; Isododecanoyl-CoA; LPA(i-12:0/0:0); NAD; NADH; PA(i-12:0/i-12:0); PG(i-12:0/i-12:0); PGP(i-12:0/i-12:0); Phosphate; Pyrophosphate; Water

References
PMID 16678169, PMID 21173190, PMID 22409430, PMID 18238778, PMID 16460752, PMID 24549054, PMID 7772607, PMID 14702039, PMID 17974005